Propanoate metabolism in Brevibacillus brevis (strain 47 / JCM 6285 / NBRC 100599)
Subsystem of Path2Models BMID000000140678, a genome-scale metabolic model of Brevibacillus brevis (strain 47 / JCM 6285 / NBRC 100599). It holds 22 reactions and 33 genes.
The model assigns no subsystems; reactions are grouped by the KEGG pathway of their KEGG reaction, so a group may be only a fragment of its pathway. Arrows are two-way because the pipeline did not curate directions.

- H2O + acryloyl-CoA(4-) <=> 3-hydroxypropanoyl-CoA(4-) in the intracellular. 3-Hydroxypropionyl-CoA hydro-lyase (EC 4.2.1.116, 4.2.1.17), encoded by BBR47_50020. KEGG R03045.
- methylglyoxal + phosphate <=> glycerone phosphate in the intracellular. glycerone-phosphate phosphate-lyase (methylglyoxal-forming) (EC 4.2.3.3), encoded by BBR47_24970 or MetaCyc_GHYS_2622_MONOMER. KEGG R01016.
- H(+) + malonyl-CoA(5-) + ADP + phosphate <=> acetyl-CoA(4-) + ATP + bicarbonate in the intracellular. Acetyl-CoA:carbon-dioxide ligase (ADP-forming) (EC 6.4.1.2), encoded by BBR47_13810 or BBR47_13820 or BBR47_23300 or BBR47_23310 or BBR47_26920 or BBR47_31840 or BBR47_38580 or BBR47_38590. KEGG R00742.
- H(+) + (S)-methylmalonyl-CoA(5-) + ADP + phosphate <=> ATP + bicarbonate + propionyl-CoA(4-) in the intracellular. Propanoyl-CoA:carbon-dioxide ligase (ADP-forming) (EC 6.4.1.3), encoded by BBR47_26900. KEGG R01859.
- CoA + NAD(+) + (S)-methylmalonate semialdehyde <=> NADH(2-) + CO(2) + propionyl-CoA(4-) in the intracellular. (S)-Methylmalonate semialdehyde:NAD+ oxidoreductase (CoA-propanoylating) (EC 1.2.1.27), encoded by BBR47_32460. KEGG R00935.
- CoA + 3-oxopropanoate + NAD(+) <=> NADH(2-) + CO(2) + acetyl-CoA(4-) in the intracellular. 3-Oxopropanoate:NAD+ oxidoreductase (decarboxylating, CoA-acetylating) (EC 1.2.1.-, 1.2.1.18, 1.2.1.27), encoded by BBR47_32460. KEGG R00705.
- CoA + acetoacetyl-CoA(4-) <=> 2 acetyl-CoA(4-) in the intracellular. Acetyl-CoA:acetyl-CoA C-acetyltransferase (EC 2.3.1.16, 2.3.1.9), encoded by BBR47_16650 or BBR47_54580 or BBR47_54990. KEGG R00238.
- CO(2) + acetyl-CoA(4-) + NADPH <=> CoA + 3-oxopropanoate + NADP(+) in the intracellular. 3-Oxopropanoate:NADP+ oxidoreductase (decarboxylating, CoA-acetylating) (EC 1.2.1.-, 1.2.1.18), encoded by BBR47_32460. KEGG R00706.
- 3-oxopropanoate + L-glutamate <=> beta-alanine zwitterion + 2-oxoglutarate in the intracellular. beta-alanine:2-oxoglutarate aminotransferase (EC 2.6.1.19, 2.6.1.55), encoded by BBR47_57540 or MetaCyc_GHYS_5927_MONOMER. KEGG R00908.
- 3-oxopropanoate + L-alanine zwitterion <=> beta-alanine zwitterion + pyruvate in the intracellular. L-Alanine:3-oxopropanoate aminotransferase (EC 2.6.1.18), encoded by BBR47_57540. KEGG R00907.
- H(+) + malonyl-CoA(5-) + NADPH <=> CoA + 3-oxopropanoate + NADP(+) in the intracellular. 3-oxopropanoate:NADP+ oxidoreductase (CoA-malonylating) (EC 1.2.1.-, 1.2.1.18, 1.2.1.75), encoded by BBR47_32460. KEGG R00740.
- acetoacetate + acetyl-CoA(4-) <=> acetoacetyl-CoA(4-) + acetate in the intracellular. Acetoacetyl-CoA:acetate CoA-transferase (EC 2.8.3.8), encoded by BBR47_20940 or BBR47_20950. KEGG R01359.
- H(+) + NADH(2-) + (R)-methylmalonyl-CoA(5-) <=> CoA + NAD(+) + (S)-methylmalonate semialdehyde in the intracellular. 3-Oxopropanoate:NAD+ oxidoreductase (decarboxylating, CoA-acetylating) (EC 1.2.1.18), encoded by BBR47_32460. KEGG R03381.
- H(+) + NADH(2-) + propanal <=> propan-1-ol + NAD(+) in the intracellular. Propane-1,3-diol:NAD+ 1-oxidoreductase (EC 1.1.1.1, 1.1.1.202), encoded by MetaCyc_GHYS_1574_MONOMER or MetaCyc_GHYS_4811_MONOMER or MetaCyc_GHYS_4812_MONOMER. KEGG R02377.
- CoA + propanoyl phosphate <=> propionyl-CoA(4-) + phosphate in the intracellular. propanoyl-CoA:phosphate propanoyltransferase (EC 2.3.1.8, 2.3.1.n10), encoded by BBR47_56230. KEGG R00921.
- H(+) + AMP + propionyl-CoA(4-) <=> CoA + propanoyl-AMP(1-) in the intracellular. Propionyladenylate:CoA propionyltransferase (EC 6.2.1.1, 6.2.1.17), encoded by BBR47_21120 or BBR47_25890. KEGG R00926.
- H(+) + ATP + propionate <=> diphosphate(3-) + propanoyl-AMP(1-) in the intracellular. ATP:propanoate adenylyltransferase (EC 2.8.3.1, 6.2.1.1, 6.2.1.17), encoded by BBR47_21120 or BBR47_25890. KEGG R01354.
- ATP + propionate <=> propanoyl phosphate + ADP in the intracellular. ATP:propanoate phosphotransferase (EC 2.7.2.1, 2.7.2.15), encoded by BBR47_49500. KEGG R01353.
- ADP + phosphate + succinyl-CoA(5-) <=> CoA + succinate(2-) + ATP in the intracellular. Succinate:CoA ligase (ADP-forming) (EC 6.2.1.4, 6.2.1.5), encoded by BBR47_34940 or BBR47_34950. KEGG R00405.
- H(+) + CoA + succinate(2-) + GTP <=> GDP(2-) + phosphate + succinyl-CoA(5-) in the intracellular. Succinate:CoA ligase (GDP-forming) (EC 6.2.1.4), encoded by BBR47_34940 or BBR47_34950. KEGG R00432.
- succinyl-CoA(5-) <=> (R)-methylmalonyl-CoA(5-) in the intracellular. (R)-Methylmalonyl-CoA CoA-carbonylmutase (EC 5.4.99.2), encoded by BBR47_26870 or BBR47_26880 or BBR47_54940. KEGG R00833.
- (R)-methylmalonyl-CoA(5-) <=> (S)-methylmalonyl-CoA(5-) in the intracellular. Methylmalonyl-CoA epimerase (EC 5.1.99.1), encoded by BBR47_23730. KEGG R02765.